431947.7 (emmamglass/PATHGENN): Glycine, serine and threonine metabolism
Organism: Porphyromonas gingivalis ATCC 33277
17 reactions and 20 genes.
The model file names no subsystems; reactions are grouped by the subsystem or pathway that their identifiers have in BiGG, VMH, KEGG or MetaCyc, so a group may be only a fragment of its pathway.
The model names genes by KEGG entries, such as rpon:G3256_07570. These are probably homologs, not this organism's own genes.

1. R09800, EC 3.5.4.44
   Ectoine + H2O <-> (2S)-2-acetamido-4-aminobutanoate  (cytosol)
   Genes: rpon:G3256_07570

2. Rxn0-5234.M.Chlamyexp.L-Allo-Threonine, EC 4.1.2.48, 4.1.2.49, 4.1.2.5
   L-Allothreonine <-> Acetaldehyde + Glycine  (cytosol)
   Genes: pgn:PGN_1495

3. Glycine-Cleavage Complex (Lipoylprotein), Mitochondrial, EC 1.4.4.2
   Lipoylprotein + Glycine + H+ <-> CO2 + S-Aminomethyldihydrolipoylprotein  (cytosol)
   Genes: pgn:PGN_1094

4. S-Aminomethyldihydrolipoylprotein:(6S)-Tetrahydrofolate Aminomethyltransferase (Ammonia-Forming), EC 2.1.2.10
   Tetrahydrofolate + S-Aminomethyldihydrolipoylprotein <-> 5-10-Methylenetetrahydrofolate + Dihydrolipolprotein + NH3  (cytosol)
   Genes: pgi:PG_1559

5. 5,10-Methylenetetrahydrofolate:glycine hydroxymethyltransferase, EC 2.1.2.1
   L-Serine + Tetrahydrofolate <-> H2O + Glycine + 5-10-Methylenetetrahydrofolate  (cytosol)
   Genes: pgi:PG_0042

6. Threonine Aldolase, EC 4.1.2.5
   L-Threonine <-> Glycine + Acetaldehyde  (cytosol)
   Genes: pgn:PGN_1495

7. Acetyl-Coa:Glycine C-Acetyltransferase, EC 2.3.1.29
   Acetyl-CoA + Glycine <-> CoA + L-2-Amino-acetoacetate  (cytosol)
   Genes: pgn:PGN_1489

8. L-Threonine:NAD+ oxidoreductase, EC 1.1.1.103
   NAD + L-Threonine <-> L-2-Amino-acetoacetate + NADH + H+  (cytosol)
   Genes: fek:C1H87_02770

9. dihydrolipoylprotein:NAD+ oxidoreductase, EC 1.8.1.4
   NAD + Dihydrolipolprotein <-> NADH + H+ + Lipoylprotein  (cytosol)
   Genes: pgn:PGN_0826

10. Aspartate Kinase, EC 2.7.2.4
   ATP + L-Aspartate <-> ADP + 4-Phospho-L-aspartate  (cytosol)
   Genes: pgn:PGN_0096

11. Aspartate-Semialdehyde Dehydrogenase, EC 1.2.1.11
   4-Phospho-L-aspartate + NADPH + H+ <-> L-Aspartate4-semialdehyde + NADP + Phosphate  (cytosol)
   Genes: pgn:PGN_0618 or kci:CKCE_0405

12. D-Glycerate Dehydrogenase, EC 1.1.1.26, 1.1.1.29, 1.1.1.81
   Glycerate + NAD <-> Hydroxypyruvate + NADH + H+  (cytosol)
   Genes: pgn:PGN_0125 or pgn:PGN_0936

13. 3Php Transaminase, EC 2.6.1.52
   phosphoserine + 2-Oxoglutarate <-> 3-Phosphonooxypyruvate + L-Glutamate  (cytosol)
   Genes: pgi:PG_1278

14. Phosphoglycerate Dehydrogenase, EC 1.1.1.95
   NAD + 3-Phosphoglycerate <-> NADH + H+ + 3-Phosphonooxypyruvate  (cytosol)
   Genes: pgn:PGN_0611

15. L-O-Phosphoserine phosphohydrolase, EC 3.1.3.3
   H2O + phosphoserine -> Phosphate + L-Serine  (cytosol)
   Genes: pgi:PG_0653 or pgn:PGN_1267

16. L-Serine Ammonia-Lyase, EC 4.2.1.13, 4.3.1.17, 4.3.1.19
   L-Serine -> NH3 + Pyruvate  (cytosol)
   Genes: pgn:PGN_2031

17. Cdp-Diacylglycerol:L-Serine 3-Phosphatidyltransferase, EC 2.7.8.8
   CDP-diacylglycerol + L-Serine <-> CMP + H+ + ps_BS  (cytosol)
   Genes: sand:H3309_10545 or pgn:PGN_0985

Genes: pgi:PG_1559, rpon:G3256_07570, pgn:PGN_1094, pgn:PGN_0618, kci:CKCE_0405, pgn:PGN_1495, pgn:PGN_0826, pgn:PGN_0096, fek:C1H87_02770, pgn:PGN_2031, pgn:PGN_0125, pgn:PGN_0936, pgi:PG_1278, sand:H3309_10545, pgn:PGN_0985, pgi:PG_0653, pgn:PGN_1267, pgn:PGN_0611, pgn:PGN_1489, pgi:PG_0042